1236608.7 (emmamglass/PATHGENN): alpha-Linolenic acid metabolism
Organism: Moraxella catarrhalis BBH18
3 reactions and 1 gene.
The model file names no subsystems; reactions are grouped by the subsystem or pathway that their identifiers have in BiGG, VMH, KEGG or MetaCyc, so a group may be only a fragment of its pathway.
Gene identifiers with a prefix, such as mct:MCR_0092, appear to be sequence matches in KEGG and can belong to other species.

- (+)-7-Isojasmonic acid CoA + Acetyl-CoA ⇌ 3-Oxo-OPC4-CoA + CoA in the cytosol. rxn07689 (EC 2.3.1.16), encoded by mct:MCR_0092.
- OPC6-CoA + Acetyl-CoA ⇌ 3-Oxo-OPC8-CoA + CoA in the cytosol. rxn07681 (EC 2.3.1.16), encoded by mct:MCR_0092.
- OPC4-CoA + Acetyl-CoA ⇌ 3-Oxo-OPC6-CoA + CoA in the cytosol. rxn07685 (EC 2.3.1.16), encoded by mct:MCR_0092.